Pathway: RNA degradation - Shewanella sp. LC6
KEGG pathway shen03018
Organism: Shewanella sp. LC6 (Prokaryotes > Bacteria > other Gammaproteobacteria > Alteromonadales)
Genes are placed on KEGG's reference pathway by orthology. The organism may not use every step.
Only part of this genome's gene assignments is listed here.
Class: Genetic Information Processing > Folding, sorting and degradation

[Genes]
  rho (FJD32_020985): transcription termination factor Rho [K03628]
  rhlB (FJD32_020975): ATP-dependent RNA helicase RhlB [K03732; EC 5.6.2.7]
  groL (FJD32_019795): chaperonin GroEL [K04077; EC 5.6.1.7]
